A KEGG organism pathway
Organism: Amycolatopsis sp. BJA-103 (Prokaryotes > Bacteria > Actinomycetota > Amycolatopsis)
Genes are placed on KEGG's reference pathway by orthology. The organism may not use every step.

Genes:
  BKN51_09900: Ku protein [K10979]
  BKN51_21145: Ku protein [K10979]
  BKN51_23140: Ku protein [K10979]
  BKN51_01540: DNA ligase [K01971; EC 6.5.1.1]
  BKN51_01545: ATP-dependent DNA ligase [K01971; EC 6.5.1.1]
  BKN51_09855: DNA ligase [K01971; EC 6.5.1.1]
  BKN51_40630: ATP-dependent DNA ligase [K01971; EC 6.5.1.1]

The pathway described above: Non-homologous end-joining - Amycolatopsis sp. BJA-103
KEGG pathway amyb03450
Class: Genetic Information Processing > Replication and repair

Nonhomologous end joining (NHEJ) eliminates DNA double-strand breaks (DSBs) by direct ligation. NHEJ involves binding of the KU heterodimer to double-stranded DNA ends, recruitment of DNA-PKcs (MRX complex in yeast), processing of ends, and recruitment of the DNA ligase IV (LIG4)-XRCC4 complex, which brings about ligation. A recent study shows that bacteria accomplish NHEJ using just two proteins (Ku and DNA ligase), whereas eukaryotes require many factors. NHEJ repairs DSBs at all stages of the cell cycle, bringing about the ligation of two DNA DSBs without the need for sequence homology, and so is error-prone.
